One subsystem of NL_bin_18_pep (JianfengLiu1/Biohydrogen_GEMs_iMeta), a genome-scale metabolic model of an organism or community that the file does not name: 7 reactions and 5 genes.
The model file names no subsystems; reactions are grouped by the subsystem or pathway that their identifiers have in BiGG, VMH, KEGG or MetaCyc, so a group may be only a fragment of its pathway.

1. Sedoheptulose 1,7-bisphosphate D-glyceraldehyde-3-phosphate-lyase, EC 4.1.2.13
   Sedoheptulose 1,7-bisphosphate ⇌ Dihydroxyacetone phosphate + D-Erythrose 4-phosphate  (cytosol)
   Genes: NL_bin_18_GM000898

2. Transaldolase, EC 2.2.1.2
   Glyceraldehyde 3-phosphate + Sedoheptulose 7-phosphate ⇌ D-Erythrose 4-phosphate + D-Fructose 6-phosphate  (cytosol)
   Genes: NL_bin_18_GM001091

3. Transketolase, EC 2.2.1.1
   D-Erythrose 4-phosphate + D-Xylulose 5-phosphate ⇌ D-Fructose 6-phosphate + Glyceraldehyde 3-phosphate  (cytosol)
   Genes: NL_bin_18_GM000919

4. Transketolase, EC 2.2.1.1
   Alpha-D-Ribose 5-phosphate + D-Xylulose 5-phosphate ⇌ Glyceraldehyde 3-phosphate + Sedoheptulose 7-phosphate  (cytosol)
   Genes: NL_bin_18_GM000919

5. Phosphogluconate dehydrogenase, EC 1.1.1.351, 1.1.1.44
   6-Phospho-D-gluconate + NADP+ → CO2 + NADPH + D-Ribulose 5-phosphate  (cytosol)

6. Ribulose 5-phosphate 3-epimerase, EC 5.1.3.1
   D-Ribulose 5-phosphate ⇌ D-Xylulose 5-phosphate  (cytosol)
   Genes: NL_bin_18_GM000682

7. Ribose-5-phosphate isomerase, EC 5.3.1.6
   Alpha-D-Ribose 5-phosphate ⇌ D-Ribulose 5-phosphate  (cytosol)
   Genes: NL_bin_18_GM001542

Genes: NL_bin_18_GM000898, NL_bin_18_GM000682, NL_bin_18_GM001542, NL_bin_18_GM001091, NL_bin_18_GM000919

Subsystem: Pentose phosphate pathway